Phosphatidylethanolamine Biosynthesis PE(20:4(8Z,11Z,14Z,17Z)/18:3(6Z,9Z,12Z)) (SMP0166989, PW168658)

Organism: Rattus norvegicus
Category: Metabolite Pathway / Metabolic
Propagated by homology from SMP0015586

Description:
Phosphatidylethanolamines (PE) are a class of phospholipids that incorporate a phosphoric acid headgroup into a diacylglycerol backbone. They are the second most abundant phospholipid in eukaryotic cell membranes, and contrary to phosphatidylcholine, it is concentrated with phosphatidylserine in the cell membrane's inner leaflet. In Homo sapiens, there exist two phosphatidylethanolamine biosynthesis pathways. In the visualization, all enzymes that are dark green in colour are membrane-localized. The first pathway synthesizes phosphatidylethanolamine from ethanolamine via the Kennedy pathway. First, the cytosol-localized enzyme choline/ethanolamine kinase catalyzes the conversion of choline into phosphocholine. Second, choline-phosphate cytidylyltransferase, localized to the endoplasmic reticulum membrane, catalyzes the conversion of phosphocholine to CDP-choline. Last, choline/ethanolaminephosphotransferase catalyzes phosphatidylcholine biosynthesis from CDP-choline. It requires either magnesium or manganese ions as cofactors. Phosphatidylethanolamine is also synthesized from phosphatidylserine at the mitochondrial inner membrane by phosphatidylserine decarboxylase. Phosphatidylserine, itself, is synthesized using a base-exchange reaction with phosphatidylcholine. This reaction is catalyzed by phosphatidylserine synthase which is located in the endoplasmic reticulum membrane.

Reactions among these elements:
1. Ethanolamine + Adenosine triphosphate => O-Phosphoethanolamine + Adenosine diphosphate + Hydrogen Ion; catalyst: Choline/ethanolamine kinase (Chka)
2. CDP-ethanolamine + DG(20:4(8Z,11Z,14Z,17Z)/18:3(6Z,9Z,12Z)/0:0) => Cytidine monophosphate + PE(20:4(8Z,11Z,14Z,17Z)/18:3(6Z,9Z,12Z)); catalyst: Choline/ethanolaminephosphotransferase
3. PC(20:4(8Z,11Z,14Z,17Z)/18:3(6Z,9Z,12Z)) + L-Serine => Choline + PS(20:4(8Z,11Z,14Z,17Z)/18:3(6Z,9Z,12Z)); catalyst: Phosphatidylserine synthase
4. PS(20:4(8Z,11Z,14Z,17Z)/18:3(6Z,9Z,12Z)) => PE(20:4(8Z,11Z,14Z,17Z)/18:3(6Z,9Z,12Z)) + Carbon dioxide; catalyst: Phosphatidylserine decarboxylase

Proteins:
Choline/ethanolamine kinase; Choline-phosphate cytidylyltransferase B; PhosphatidylSerine SYnthase; Choline/EthanolaminePhosphoTransferase

Genes in the diagram:
Etnk2, Pcyt1b, Ptdss1, Pisd, Selenoi

Metabolites:
Adenosine diphosphate; Adenosine triphosphate; Carbon dioxide; CDP-ethanolamine; Choline; Cytidine monophosphate; Cytidine triphosphate; DG(20:4(8Z,11Z,14Z,17Z)/18:3(6Z,9Z,12Z)/0:0); Ethanolamine; Hydrogen Ion; L-Serine; O-Phosphoethanolamine; PC(20:4(8Z,11Z,14Z,17Z)/18:3(6Z,9Z,12Z)); PE(20:4(8Z,11Z,14Z,17Z)/18:3(6Z,9Z,12Z)); Phosphatidylcholine; PS(20:4(8Z,11Z,14Z,17Z)/18:3(6Z,9Z,12Z)); Pyrophosphate

References:
PMID 15057822, PMID 15632090, PMID 22673903